A KEGG organism pathway
Organism: Rubrobacter radiotolerans (Prokaryotes > Bacteria > Actinomycetota > Rubrobacter) (part 2 of 2)
Projected from a reference pathway through KEGG orthologs, so not all of it need apply to this organism.

Reaction sequence 12:
Step 8: Precorrin 6Y => Precorrin 8X. 2 S-Adenosyl-L-methionine + Precorrin 6Y <=> 2 S-Adenosyl-L-homocysteine + Precorrin 8X + CO2 (R05149, EC 2.1.1.132). Catalysed by precorrin-6B C5,15-methyltransferase / cobalt-precorrin-6B C5,C15-methyltransferase: RradSPS_0820.
Step 9: Precorrin 8X <=> Hydrogenobyrinate (R05177, EC 5.4.99.61). Catalysed by precorrin-8X/cobalt-precorrin-8 methylmutase: RradSPS_0823.
Step 10: Hydrogenobyrinate => Hydrogenobyrinate a,c diamide. Hydrogenobyrinate + 2 L-Glutamine + 2 ATP + 2 H2O <=> Hydrogenobyrinate a,c diamide + 2 Orthophosphate + 2 L-Glutamate + 2 ADP (R05224, EC 6.3.5.9). Catalysed by cobyrinic acid a,c-diamide synthase: RradSPS_0816.
Step 11: Hydrogenobyrinate a,c diamide => Cob(II)yrinate a,c diamide. Hydrogenobyrinate a,c diamide + Cobalt ion + ATP + H2O <=> Cob(II)yrinate a,c diamide + Orthophosphate + ADP + H+ (R05227, EC 6.6.1.2). Catalysed by cobaltochelatase CobN: RradSPS_0812.

Reaction sequence 13 (genes listed for only part of it):
Step 1: L-Glutamyl-tRNA(Glu) => (S)-4-Amino-5-oxopentanoate. L-Glutamyl-tRNA(Glu) + NADPH + H+ <=> (S)-4-Amino-5-oxopentanoate + tRNA(Glu) + NADP+ (R04109, EC 1.2.1.70). Catalysed by glutamyl-tRNA reductase: RradSPS_1757.
Step 2: (S)-4-Amino-5-oxopentanoate => 5-Aminolevulinate. 5-Aminolevulinate <=> (S)-4-Amino-5-oxopentanoate (R02272, EC 5.4.3.8). Catalysed by glutamate-1-semialdehyde 2,1-aminomutase: RradSPS_1753.
Step 3: 5-Aminolevulinate => Porphobilinogen. 2 5-Aminolevulinate <=> Porphobilinogen + 2 H2O (R00036, EC 4.2.1.24). Catalysed by porphobilinogen synthase: RradSPS_1754.
Step 4: Porphobilinogen => Hydroxymethylbilane. 4 Porphobilinogen + H2O <=> Hydroxymethylbilane + 4 Ammonia (R00084, EC 2.5.1.61). Catalysed by hydroxymethylbilane synthase: RradSPS_1756.
Step 5: Hydroxymethylbilane => Uroporphyrinogen III. Hydroxymethylbilane <=> Uroporphyrinogen III + H2O (R03165, EC 4.2.1.75). Catalysed by uroporphyrinogen III methyltransferase / synthase: RradSPS_1755.
Step 6: Uroporphyrinogen III => Precorrin 2. Reaction R03194 (RradSPS_1755), as in step 1 of reaction sequence 9.
Step 7: Precorrin 2 => Sirohydrochlorin. Reaction R03947 (RradSPS_1758), as in step 2 of reaction sequence 9.
Step 8: Sirohydrochlorin => Siroheme. Reaction R02864. No gene is listed for this step.

Reaction sequence 14:
Step 1: L-Glutamine => Carbamoyl phosphate. 2 ATP + L-Glutamine + HCO3- + H2O <=> 2 ADP + Orthophosphate + L-Glutamate + Carbamoyl phosphate (R00575, EC 6.3.5.5). Catalysed by carbamoyl-phosphate synthase large subunit: RradSPS_1484; carbamoyl-phosphate synthase small subunit: RradSPS_1485.
Step 2: Carbamoyl phosphate => N-Carbamoyl-L-aspartate. Carbamoyl phosphate + L-Aspartate <=> Orthophosphate + N-Carbamoyl-L-aspartate (R01397, EC 2.1.3.2). Catalysed by aspartate carbamoyltransferase catalytic subunit: RradSPS_1487.
Step 3: N-Carbamoyl-L-aspartate => (S)-Dihydroorotate. (S)-Dihydroorotate + H2O <=> N-Carbamoyl-L-aspartate (R01993, EC 3.5.2.3). Catalysed by dihydroorotase: RradSPS_1486.
Step 4: (S)-Dihydroorotate => Orotate. (S)-Dihydroorotate + NAD+ <=> Orotate + H+ + NADH (R01869, EC 1.3.1.14). Catalysed by dihydroorotate dehydrogenase electron transfer subunit: RradSPS_1483; dihydroorotate dehydrogenase (NAD+) catalytic subunit: RradSPS_1482.
Step 5: Orotate + 5-Phospho-alpha-D-ribose 1-diphosphate => Orotidine 5'-phosphate. Orotidine 5'-phosphate + Diphosphate <=> Orotate + 5-Phospho-alpha-D-ribose 1-diphosphate (R01870, EC 2.4.2.10). Catalysed by orotate phosphoribosyltransferase: RradSPS_0511.
Step 6: Orotidine 5'-phosphate => UMP. Orotidine 5'-phosphate <=> UMP + CO2 (R00965, EC 4.1.1.23). Catalysed by orotidine-5'-phosphate decarboxylase: RradSPS_0513.

Reaction sequence 15 (genes listed for only part of it):
Step 1: Malonyl-[acyl-carrier protein] => Malonyl-[acp] methyl ester. Reaction R09543. No gene is listed for this step.
Step 2: Malonyl-[acp] methyl ester => 3-Ketoglutaryl-[acp] methyl ester. Malonyl-[acp] methyl ester + Malonyl-[acyl-carrier protein] <=> 3-Ketoglutaryl-[acp] methyl ester + CO2 + Acyl-carrier protein (R10115, EC 2.3.1.179). Catalysed by 3-oxoacyl-[acyl-carrier-protein] synthase II: RradSPS_1040, RradSPS_1389.
Step 3: 3-Ketoglutaryl-[acp] methyl ester => 3-Hydroxyglutaryl-[acp] methyl ester. 3-Ketoglutaryl-[acp] methyl ester + NADPH + H+ <=> 3-Hydroxyglutaryl-[acp] methyl ester + NADP+ (R10116, EC 1.1.1.100). Catalysed by 3-oxoacyl-[acyl-carrier protein] reductase: RradSPS_0599, RradSPS_0625, RradSPS_1154, RradSPS_1387, RradSPS_2980.
Step 4: 3-Hydroxyglutaryl-[acp] methyl ester => Enoylglutaryl-[acp] methyl ester. 3-Hydroxyglutaryl-[acp] methyl ester <=> Enoylglutaryl-[acp] methyl ester + H2O (R10117, EC 4.2.1.59). Catalysed by 3-hydroxyacyl-[acyl-carrier-protein] dehydratase: RradSPS_1386.
Step 5: Enoylglutaryl-[acp] methyl ester => Glutaryl-[acp] methyl ester. Reaction R10118. No gene is listed for this step.
Step 6: Glutaryl-[acp] methyl ester => 3-Ketopimeloyl-[acp] methyl ester. Glutaryl-[acp] methyl ester + Malonyl-[acyl-carrier protein] <=> 3-Ketopimeloyl-[acp] methyl ester + CO2 + Acyl-carrier protein (R10119, EC 2.3.1.179). Catalysed by 3-oxoacyl-[acyl-carrier-protein] synthase II: RradSPS_1040, RradSPS_1389.
Step 7: 3-Ketopimeloyl-[acp] methyl ester => 3-Hydroxypimeloyl-[acp] methyl ester. 3-Ketopimeloyl-[acp] methyl ester + NADPH + H+ <=> 3-Hydroxypimeloyl-[acp] methyl ester + NADP+ (R10120, EC 1.1.1.100). Catalysed by 3-oxoacyl-[acyl-carrier protein] reductase: RradSPS_0599, RradSPS_0625, RradSPS_1154, RradSPS_1387, RradSPS_2980.
Step 8: 3-Hydroxypimeloyl-[acp] methyl ester => Enoylpimeloyl-[acp] methyl ester. 3-Hydroxypimeloyl-[acp] methyl ester <=> Enoylpimeloyl-[acp] methyl ester + H2O (R10121, EC 4.2.1.59). Catalysed by 3-hydroxyacyl-[acyl-carrier-protein] dehydratase: RradSPS_1386.
Step 9: Enoylpimeloyl-[acp] methyl ester => Pimeloyl-[acyl-carrier protein] methyl ester. Reaction R10122. No gene is listed for this step.
Step 10: Pimeloyl-[acyl-carrier protein] methyl ester => Pimeloyl-[acyl-carrier protein]. Reaction R09725. No gene is listed for this step.

Reaction sequence 16 (genes listed for only part of it):
Step 1: Sulfur-carrier protein => Adenylyl-[sulfur-carrier protein]. Reaction R07459. No gene is listed for this step.
Step 2: Adenylyl-[sulfur-carrier protein] => Thiocarboxy-[sulfur-carrier protein]. Reaction R07461. No gene is listed for this step.
Step 3: New starting compound: Glycine => Iminoglycine. Glycine + Oxygen <=> Iminoglycine + Hydrogen peroxide (R07463, EC 1.4.3.19). Catalysed by glycine oxidase: RradSPS_0585.
Step 4: 1-Deoxy-D-xylulose 5-phosphate + Iminoglycine + Thiocarboxy-[sulfur-carrier protein] => 2-[(2R,5Z)-2-Carboxy-4-methylthiazol-5(2H)-ylidene]ethyl phosphate. 1-Deoxy-D-xylulose 5-phosphate + Iminoglycine + Thiocarboxy-[sulfur-carrier protein] <=> 2-[(2R,5Z)-2-Carboxy-4-methylthiazol-5(2H)-ylidene]ethyl phosphate + Sulfur-carrier protein + 2 H2O (R10247, EC 2.8.1.10). Catalysed by thiazole synthase: RradSPS_0586.
Step 5: 2-[(2R,5Z)-2-Carboxy-4-methylthiazol-5(2H)-ylidene]ethyl phosphate => 2-(2-Carboxy-4-methylthiazol-5-yl)ethyl phosphate. Reaction R09977. No gene is listed for this step.
Step 6: New starting compound: Aminoimidazole ribotide => 4-Amino-2-methyl-5-(phosphooxymethyl)pyrimidine. Reaction R03472. No gene is listed for this step.
Step 7: 4-Amino-2-methyl-5-(phosphooxymethyl)pyrimidine => 4-Amino-5-hydroxymethyl-2-methylpyrimidine diphosphate. ATP + 4-Amino-2-methyl-5-(phosphooxymethyl)pyrimidine <=> ADP + 4-Amino-5-hydroxymethyl-2-methylpyrimidine diphosphate (R04509, EC 2.7.4.7). Catalysed by hydroxymethylpyrimidine/phosphomethylpyrimidine kinase: RradSPS_2433.
Step 8: 4-Amino-5-hydroxymethyl-2-methylpyrimidine diphosphate + 2-(2-Carboxy-4-methylthiazol-5-yl)ethyl phosphate => Thiamin monophosphate. 4-Amino-5-hydroxymethyl-2-methylpyrimidine diphosphate + 2-(2-Carboxy-4-methylthiazol-5-yl)ethyl phosphate <=> Thiamin monophosphate + Diphosphate + CO2 (R10712, EC 2.5.1.3). Catalysed by thiamine-phosphate pyrophosphorylase: RradSPS_0587, RradSPS_2429.
Step 9: Thiamin monophosphate => Thiamin diphosphate. ATP + Thiamin monophosphate <=> ADP + Thiamin diphosphate (R00617, EC 2.7.4.16). Catalysed by thiamine-monophosphate kinase: RradSPS_2427.

Reaction sequence 17 (genes listed for only part of it):
Step 1: 5-Amino-6-(1-D-ribitylamino)uracil => 5-Amino-5-(4-hydroxybenzyl)-6-(D-ribitylimino)-5,6-dihydrouracil. Reaction R12161. No gene is listed for this step.
Step 2: 5-Amino-5-(4-hydroxybenzyl)-6-(D-ribitylimino)-5,6-dihydrouracil => 7,8-Didemethyl-8-hydroxy-5-deazariboflavin. Reaction R12162. No gene is listed for this step.
Step 3: New starting compound: (2S)-2-Phospholactate => (2S)-Lactyl-2-diphospho-5'-guanosine. (2S)-2-Phospholactate + GTP <=> (2S)-Lactyl-2-diphospho-5'-guanosine + Diphosphate (R09397, EC 2.7.7.68). Catalysed by 2-phospho-L-lactate/phosphoenolpyruvate guanylyltransferase: RradSPS_0869.
Step 4: (2S)-Lactyl-2-diphospho-5'-guanosine + 7,8-Didemethyl-8-hydroxy-5-deazariboflavin => Coenzyme F420-0. 7,8-Didemethyl-8-hydroxy-5-deazariboflavin + (2S)-Lactyl-2-diphospho-5'-guanosine <=> Coenzyme F420-0 + GMP (R09398, EC 2.7.8.28). Catalysed by LPPG:FO 2-phospho-L-lactate transferase: RradSPS_0868.
Step 5: Coenzyme F420-0 => Coenzyme F420-1. Coenzyme F420-0 + GTP + L-Glutamate <=> Coenzyme F420-1 + GDP + Orthophosphate (R09399, EC 6.3.2.31). Catalysed by coenzyme F420-0:L-glutamate ligase / coenzyme F420-1:gamma-L-glutamate ligase: RradSPS_0871.
Step 6: Coenzyme F420-1 => Coenzyme F420. Coenzyme F420-1 + GTP + L-Glutamate <=> Coenzyme F420 + GDP + Orthophosphate (R09400, EC 6.3.2.34). Catalysed by coenzyme F420-0:L-glutamate ligase / coenzyme F420-1:gamma-L-glutamate ligase: RradSPS_0871.

Reaction sequence 18 (genes listed for only part of it):
Step 1: L-Valine <=> 3-Methyl-2-oxobutanoic acid. L-Valine + 2-Oxoglutarate <=> 3-Methyl-2-oxobutanoic acid + L-Glutamate (R01214, EC 2.6.1.42). Catalysed by branched-chain amino acid aminotransferase: RradSPS_0217.
Step 2: 3-Methyl-2-oxobutanoic acid => 2-Dehydropantoate. 5,10-Methylenetetrahydrofolate + 3-Methyl-2-oxobutanoic acid + H2O <=> Tetrahydrofolate + 2-Dehydropantoate (R01226, EC 2.1.2.11). Catalysed by 3-methyl-2-oxobutanoate hydroxymethyltransferase: RradSPS_0442.
Step 3: 2-Dehydropantoate => (R)-Pantoate. Reaction R02472. No gene is listed for this step.
Step 4: New starting compound: L-Aspartate => beta-Alanine. Reaction R00489. No gene is listed for this step.
Step 5: (R)-Pantoate + beta-Alanine => Pantothenate. ATP + (R)-Pantoate + beta-Alanine <=> AMP + Diphosphate + Pantothenate (R02473, EC 6.3.2.1). Catalysed by pantoate--beta-alanine ligase: RradSPS_0443.

Further reactions:
L-Glutamate => L-Glutamyl-tRNA(Glu). tRNA(Glu) + L-Glutamate + ATP <=> L-Glutamyl-tRNA(Glu) + Diphosphate + AMP (R05578, EC 6.1.1.17). Catalysed by glutamyl-tRNA synthetase: RradSPS_0537, RradSPS_1961, RradSPS_2267.
2-Methoxy-6-all-trans-polyprenyl-1,4-benzoquinol => 5-Methoxy-2-methyl-3-(all-trans-polyprenyl)benzene-1,4-diol. S-Adenosyl-L-methionine + 2-Methoxy-6-all-trans-polyprenyl-1,4-benzoquinol <=> S-Adenosyl-L-homocysteine + 5-Methoxy-2-methyl-3-(all-trans-polyprenyl)benzene-1,4-diol (R09737, EC 2.1.1.201). Catalysed by demethylmenaquinone methyltransferase / 2-methoxy-6-polyprenyl-1,4-benzoquinol methylase: RradSPS_1751.
L-Formylkynurenine => L-Kynurenine. L-Formylkynurenine + H2O <=> Formate + L-Kynurenine (R01959, EC 3.5.1.9). Catalysed by arylformamidase: RradSPS_0555.
D-Fructose 6-phosphate => D-Mannose 6-phosphate. D-Mannose 6-phosphate <=> D-Fructose 6-phosphate (R00772, EC 5.3.1.8). Catalysed by mannose-6-phosphate isomerase: RradSPS_2707.
D-Mannose 1-phosphate => GDP-mannose. GTP + D-Mannose 1-phosphate <=> Diphosphate + GDP-mannose (R00885, EC 2.7.7.13). Catalysed by mannose-1-phosphate guanylyltransferase: RradSPS_1564.
7,8-Dihydroneopterin => 6-(Hydroxymethyl)-7,8-dihydropterin. 7,8-Dihydroneopterin <=> Glycolaldehyde + 6-(Hydroxymethyl)-7,8-dihydropterin (R03504, EC 4.1.2.25). Catalysed by 7,8-dihydroneopterin aldolase/epimerase/oxygenase: RradSPS_2123.
6-(Hydroxymethyl)-7,8-dihydropterin => Dihydropteroate. 6-(Hydroxymethyl)-7,8-dihydropterin + 4-Aminobenzoate <=> Dihydropteroate + H2O (R03066, EC 2.5.1.15). Catalysed by dihydropteroate synthase: RradSPS_1971.
6-Hydroxymethyl-7,8-dihydropterin diphosphate => Dihydropteroate. 6-Hydroxymethyl-7,8-dihydropterin diphosphate + 4-Aminobenzoate <=> Diphosphate + Dihydropteroate (R03067, EC 2.5.1.15). Catalysed by dihydropteroate synthase: RradSPS_1971.
Dihydropteroate => Dihydrofolate. ATP + Dihydropteroate + L-Glutamate <=> ADP + Orthophosphate + Dihydrofolate (R02237, EC 6.3.2.12, 6.3.2.17). Catalysed by dihydrofolate synthase / folylpolyglutamate synthase: RradSPS_1544.
UDP-glucose => UDP-glucuronate. UDP-glucose + H2O + 2 NAD+ <=> UDP-glucuronate + 2 NADH + 2 H+ (R00286, EC 1.1.1.22). Catalysed by UDPglucose 6-dehydrogenase: RradSPS_0460.
Pyridoxine phosphate => Pyridoxal phosphate. Pyridoxine phosphate + Oxygen <=> Hydrogen peroxide + Pyridoxal phosphate (R00278, EC 1.4.3.5). Catalysed by pyridoxamine 5'-phosphate oxidase: RradSPS_2066.
(2R)-O-Phospho-3-sulfolactate => (2R)-3-Sulfolactate. (2R)-O-Phospho-3-sulfolactate + H2O <=> (2R)-3-Sulfolactate + Orthophosphate (R05789, EC 3.1.3.71). Catalysed by 2-phosphosulfolactate phosphatase: RradSPS_0487, RradSPS_0623.
Siroheme => 12,18-Didecarboxysiroheme. Siroheme <=> 12,18-Didecarboxysiroheme + 2 CO2 (R12000, EC 4.1.1.111). Catalysed by siroheme decarboxylase: RradSPS_2515.
Dihydrolipoylprotein => Enzyme N6-(dihydrolipoyl)lysine. Dihydrolipoylprotein + Lipoyl-carrier protein E2 <=> Glycine cleavage system H + Enzyme N6-(dihydrolipoyl)lysine (R12432, EC 2.3.1.204). Catalysed by lipoyl-[GcvH]:protein N-lipoyltransferase: RradSPS_0867, RradSPS_2681.
D-Ribose 5-phosphate + D-Glyceraldehyde 3-phosphate + L-Glutamine => Pyridoxal phosphate. D-Ribose 5-phosphate + D-Glyceraldehyde 3-phosphate + L-Glutamine <=> Pyridoxal phosphate + L-Glutamate + 3 H2O + Orthophosphate (R10089, EC 4.3.3.6). Catalysed by pyridoxal 5'-phosphate synthase pdxS subunit: RradSPS_1292; pyridoxal 5'-phosphate synthase pdxT subunit: RradSPS_1293.
7,8-Dihydroneopterin 3'-triphosphate => 7,8-Dihydroneopterin. 7,8-Dihydroneopterin 3'-triphosphate + 3 H2O <=> 7,8-Dihydroneopterin + 3 Orthophosphate (R04620, EC 3.1.3.1). Catalysed by alkaline phosphatase D: RradSPS_0325.
Phylloquinone => Phylloquinol. Phylloquinone + NADH + H+ <=> Phylloquinol + NAD+ (R03816, EC 1.6.5.2). Catalysed by NAD(P)H dehydrogenase (quinone): RradSPS_2011.
GTP => 7,8-Dihydroneopterin 3'-triphosphate. GTP + H2O <=> 7,8-Dihydroneopterin 3'-triphosphate + Formate (R00424, EC 3.5.4.16). Catalysed by GTP cyclohydrolase IA: RradSPS_1161.
7,8-Dihydroneopterin 3'-triphosphate => 6-Pyruvoyltetrahydropterin. 7,8-Dihydroneopterin 3'-triphosphate <=> 6-Pyruvoyltetrahydropterin + Triphosphate (R04286, EC 4.2.3.12). Catalysed by 6-pyruvoyltetrahydropterin/6-carboxytetrahydropterin synthase: RradSPS_2120.
4-Methyl-5-(2-phosphooxyethyl)thiazole + 4-Amino-5-hydroxymethyl-2-methylpyrimidine diphosphate => Thiamin monophosphate. 4-Amino-5-hydroxymethyl-2-methylpyrimidine diphosphate + 4-Methyl-5-(2-phosphooxyethyl)thiazole <=> Diphosphate + Thiamin monophosphate (R03223, EC 2.5.1.3). Catalysed by thiamine-phosphate pyrophosphorylase: RradSPS_0587, RradSPS_2429.
Menaquinone => Menaquinol. Menaquinone + H+ + NADH <=> Menaquinol + NAD+ (R02964, EC 1.6.5.2). Catalysed by NAD(P)H dehydrogenase (quinone): RradSPS_2011.
NAD+ => NADP+. ATP + NAD+ <=> ADP + NADP+ (R00104, EC 2.7.1.23). Catalysed by NAD+ kinase: RradSPS_1460.
Tetrahydrofolate <=> THF-L-glutamate. ATP + Tetrahydrofolate + L-Glutamate <=> ADP + Orthophosphate + THF-L-glutamate (R00942, EC 6.3.2.17). Catalysed by dihydrofolate synthase / folylpolyglutamate synthase: RradSPS_1544.
Thiamine => 5-(2-Hydroxyethyl)-4-methylthiazole + 4-Amino-5-hydroxymethyl-2-methylpyrimidine. Thiamine + H2O <=> 4-Amino-5-hydroxymethyl-2-methylpyrimidine + 5-(2-Hydroxyethyl)-4-methylthiazole + H+ (R02133, EC 3.5.99.2). Catalysed by thiaminase (transcriptional activator TenA): RradSPS_0582, RradSPS_2426.
4-Amino-5-hydroxymethyl-2-methylpyrimidine => 4-Amino-2-methyl-5-(phosphooxymethyl)pyrimidine. ATP + 4-Amino-5-hydroxymethyl-2-methylpyrimidine <=> ADP + 4-Amino-2-methyl-5-(phosphooxymethyl)pyrimidine (R03471, EC 2.7.1.49). Catalysed by hydroxymethylpyrimidine/phosphomethylpyrimidine kinase: RradSPS_2433.
5-(2-Hydroxyethyl)-4-methylthiazole => 4-Methyl-5-(2-phosphooxyethyl)thiazole. ATP + 5-(2-Hydroxyethyl)-4-methylthiazole <=> ADP + 4-Methyl-5-(2-phosphooxyethyl)thiazole (R04448, EC 2.7.1.50). Catalysed by hydroxyethylthiazole kinase: RradSPS_2432.
Enzyme N6-(dihydrolipoyl)lysine <=> Enzyme N6-(lipoyl)lysine. Enzyme N6-(dihydrolipoyl)lysine + NAD+ <=> Enzyme N6-(lipoyl)lysine + NADH + H+ (R07618, EC 1.8.1.4). Catalysed by dihydrolipoyl dehydrogenase: RradSPS_0395.
Pyridoxal <=> Pyridoxal phosphate. ATP + Pyridoxal <=> ADP + Pyridoxal phosphate (R00174, EC 2.7.1.35). Catalysed by pyridoxine kinase: RradSPS_2235.
L-Methionine => S-Adenosyl-L-methionine. Orthophosphate + Diphosphate + S-Adenosyl-L-methionine <=> ATP + L-Methionine + H2O (R00177, EC 2.5.1.6). Catalysed by S-adenosylmethionine synthetase: RradSPS_1477.
Nicotinate => Nicotinate D-ribonucleotide. Nicotinate D-ribonucleotide + Diphosphate + ADP + Orthophosphate <=> Nicotinate + 5-Phospho-alpha-D-ribose 1-diphosphate + ATP + H2O + H+ (R01724, EC 6.3.4.21). Catalysed by nicotinate phosphoribosyltransferase: RradSPS_1244.
Cob(I)alamin => Cobamide coenzyme. ATP + Cob(I)alamin <=> Triphosphate + Cobamide coenzyme (R01492, EC 2.5.1.17). Catalysed by cob(I)alamin adenosyltransferase: RradSPS_2694; cob(I)alamin adenosyltransferase: RradSPS_0815.
Pyridoxine <=> Pyridoxine phosphate. ATP + Pyridoxine <=> ADP + Pyridoxine phosphate (R01909, EC 2.7.1.35). Catalysed by pyridoxine kinase: RradSPS_2235.
L-Cysteine => [Enzyme]-S-sulfanylcysteine. [Enzyme]-cysteine + L-Cysteine <=> [Enzyme]-S-sulfanylcysteine + L-Alanine (R07460, EC 2.8.1.7). Catalysed by cysteine desulfurase: RradSPS_0091, RradSPS_1357.
THF-polyglutamate <=> THF-polyglutamate. ATP + THF-polyglutamate(n) + L-Glutamate <=> ADP + Orthophosphate + THF-polyglutamate(n+1) (R04241, EC 6.3.2.17). Catalysed by dihydrofolate synthase / folylpolyglutamate synthase: RradSPS_1544.

Other genes on the map:
RradSPS_1970: folK: 2-amino-4-hydroxy-6-hydroxymethyldihydropteridine diphosphokinase [K00950; EC 2.7.6.3]

Name of this pathway: Biosynthesis of cofactors - Rubrobacter radiotolerans
KEGG pathway rrd01240

Modules complete in this genome:
Adenine ribonucleotide biosynthesis, IMP => ADP,ATP (M00049)
Pyrimidine ribonucleotide biosynthesis, UMP => UDP/UTP,CDP/CTP (M00052)
C1-unit interconversion, prokaryotes (M00140)
NAD biosynthesis, aspartate => quinolinate => NAD (M00115)
Menaquinone biosynthesis, chorismate (+ polyprenyl-PP) => menaquinol (M00116)
Coenzyme A biosynthesis, pantothenate => CoA (M00120)
Lipoic acid biosynthesis, plants and bacteria, octanoyl-ACP => dihydrolipoyl-E2/H (M00881)
Molybdenum cofactor biosynthesis, GTP => molybdenum cofactor (M00880)
Pyridoxal phosphate biosynthesis, R5P + glyceraldehyde-3P + glutamine => pyridoxal-P (M00916)
